142.3 (emmamglass/PATHGENN): Terpenoid backbone biosynthesis
Organism: Borrelia turicatae
9 reactions and 8 genes.
The model file names no subsystems; reactions are grouped by the subsystem or pathway that their identifiers have in BiGG, VMH, KEGG or MetaCyc, so a group may be only a fragment of its pathway.
Gene identifiers with a prefix, such as azz:DEW08_08080, appear to be sequence matches in KEGG and can belong to other species.

1. (E)-4-hydroxy-3-methylbut-2-en-1-yl-diphosphate:oxidized ferredoxin (rxn32619_c), EC 1.17.7.1
   2-C-methyl-D-erythritol2-4-cyclodiphosphate + 2 Reducedferredoxin + 2 H+ <-> 1-Hydroxy-2-methyl-2-butenyl 4-diphosphate + 2 Oxidizedferredoxin + H2O  (cytosol)
   Genes: azz:DEW08_08080

2. (E)-4-hydroxy-3-methylbut-2-en-1-yl diphosphate reductase (rxn26481_c), EC 1.17.1.2
   NADH + H+ + 1-Hydroxy-2-methyl-2-butenyl 4-diphosphate -> H2O + NAD + DMAPP  (cytosol)
   Genes: sth:STH1670

3. Isopentenylpyrophosphate Isomerase (rxn19936_c), EC 5.3.3.2
   Isopentenyldiphosphate <-> DMAPP  (cytosol)
   Genes: btu:BT0684

4. (E)-4-hydroxy-3-methylbut-2-en-1-yl diphosphate reductase (rxn19956_c), EC 1.17.1.2
   NADPH + H+ + 1-Hydroxy-2-methyl-2-butenyl 4-diphosphate -> H2O + NADP + Isopentenyldiphosphate  (cytosol)
   Genes: sth:STH1670

5. (2E,6E)-Farnesyl-Diphosphate:Isopentenyl-Diphosphate Farnesyltranstransferase (Adding 5 Isopentenyl Units) (rxn09037_c), EC 2.5.1.90
   Farnesyldiphosphate + 5 Isopentenyldiphosphate -> Farnesylfarnesylgeraniol + 5 PPi + 5 H+  (cytosol)
   Genes: btu:BT0314

6. Di-Trans,Poly-Cis-Decaprenyl-Diphosphate:Isopentenyl-Diphosphate (rxn32376_c), EC 2.5.1.31
   trans,trans,cis-Geranylgeranyl diphosphate + 7 Isopentenyldiphosphate -> 7 PPi + 7 H+ + Bactoprenyl diphosphate  (cytosol)
   Genes: btu:BT0120

7. Hydroxymethylglutaryl-Coa Reductase (rxn37685_c), EC 1.1.1.88
   Mevalonic acid + 2 NAD + CoA <-> 2 NADH + 2 H+ + HMG-CoA  (cytosol)
   Genes: btu:BT0685

8. Atp:(R)-5-Phosphomevalonate Phosphotransferase (rxn20592_c), EC 2.7.4.2
   5-phosphomevalonate + ATP + H+ <-> ADP + 5-diphosphomevalonate  (cytosol)
   Genes: btu:BT0687

9. Atp:(R)-5-Diphosphomevalonate Carboxy-Lyase (Adding Atp; Isopentenyl-Diphosphate-Forming) (rxn00829_c), EC 4.1.1.33
   5-diphosphomevalonate + ATP -> Isopentenyldiphosphate + ADP + Phosphate + CO2  (cytosol)
   Genes: btu:BT0686